Biosynthesis of amino acids - Balaenoptera acutorostrata scammoni (minke whale)
KEGG pathway bacu01230
Organism: Balaenoptera acutorostrata scammoni (minke whale) (Eukaryotes > Animals > Mammals > Artiodactyla)
The steps and any description are KEGG's general ones. This genome's genes are matched to them by orthology.
Class: Pathway map

Glycolysis, core module involving three-carbon compounds (module M00002, complete in this genome)
Step 1: Glycerone phosphate <=> D-Glyceraldehyde 3-phosphate. D-Glyceraldehyde 3-phosphate <=> Glycerone phosphate (R01015, EC 5.3.1.1). Catalysed by triosephosphate isomerase (TIM): TPI1 (103006729).
Step 2: D-Glyceraldehyde 3-phosphate <=> 3-Phospho-D-glyceroyl phosphate. D-Glyceraldehyde 3-phosphate + Orthophosphate + NAD+ <=> 3-Phospho-D-glyceroyl phosphate + NADH + H+ (R01061, EC 1.2.1.12). Catalysed by glyceraldehyde 3-phosphate dehydrogenase (phosphorylating): GAPDH (103015916).
Step 3: 3-Phospho-D-glyceroyl phosphate <=> 3-Phospho-D-glycerate. ATP + 3-Phospho-D-glycerate <=> ADP + 3-Phospho-D-glyceroyl phosphate (R01512, EC 2.7.2.3). Catalysed by phosphoglycerate kinase: PGK2 (102999515), PGK1 (103019772).
Step 4: 3-Phospho-D-glycerate <=> 2-Phospho-D-glycerate. 2-Phospho-D-glycerate <=> 3-Phospho-D-glycerate (R01518, EC 5.4.2.11). Catalysed by 2,3-bisphosphoglycerate-dependent phosphoglycerate mutase: PGAM1 (103007307), PGAM2 (103020160).
Step 5: 2-Phospho-D-glycerate <=> Phosphoenolpyruvate. 2-Phospho-D-glycerate <=> Phosphoenolpyruvate + H2O (R00658, EC 4.2.1.11). Catalysed by enolase 1/2/3: ENO2 (103005882), ENO3 (103011667), ENO1 (103016378); enolase 4: ENO4 (102998765).
Step 6: Phosphoenolpyruvate => Pyruvate. ATP + Pyruvate <=> ADP + Phosphoenolpyruvate (R00200, EC 2.7.1.40). Catalysed by pyruvate kinase: PKM (102999998); pyruvate kinase isozymes R/L: PKLR (103019356).

Urea cycle (module M00029, complete in this genome)
Step 1: Ammonia => Carbamoyl phosphate. 2 ATP + Ammonia + CO2 + H2O <=> 2 ADP + Orthophosphate + Carbamoyl phosphate (R00149, EC 6.3.4.16). Catalysed by carbamoyl-phosphate synthase (ammonia): CPS1 (103003987).
Step 2: Carbamoyl phosphate + L-Ornithine => L-Citrulline. Carbamoyl phosphate + L-Ornithine <=> Orthophosphate + L-Citrulline (R01398, EC 2.1.3.3). Catalysed by ornithine carbamoyltransferase: OTC (103019447).
Step 3: L-Citrulline + L-Aspartate => N-(L-Arginino)succinate. ATP + L-Citrulline + L-Aspartate <=> AMP + Diphosphate + N-(L-Arginino)succinate (R01954, EC 6.3.4.5). Catalysed by argininosuccinate synthase: ASS1 (103000432).
Step 4: N-(L-Arginino)succinate => L-Arginine + Fumarate. N-(L-Arginino)succinate <=> Fumarate + L-Arginine (R01086, EC 4.3.2.1). Catalysed by argininosuccinate lyase: ASL (103013101).
Step 5: L-Arginine => L-Ornithine + Urea. L-Arginine + H2O <=> L-Ornithine + Urea (R00551, EC 3.5.3.1). Catalysed by arginase: ARG1 (103006443), ARG2 (103008271).

Pentose phosphate pathway, non-oxidative phase, fructose-6P => ribose-5P (module M00007, complete in this genome)
Step 1: D-Fructose 6-phosphate + D-Glyceraldehyde 3-phosphate <=> D-Erythrose 4-phosphate + D-Xylulose 5-phosphate (R01067, EC 2.2.1.1). Catalysed by transketolase: TKT (103001090), TKTL2 (103004049), TKTL1 (103018777).
Step 2: D-Erythrose 4-phosphate + D-Fructose 6-phosphate <=> Sedoheptulose 7-phosphate + D-Glyceraldehyde 3-phosphate. Sedoheptulose 7-phosphate + D-Glyceraldehyde 3-phosphate <=> D-Erythrose 4-phosphate + D-Fructose 6-phosphate (R08575, EC 2.2.1.2). Catalysed by transaldolase: TALDO1 (102997845).
Step 3: Sedoheptulose 7-phosphate + D-Glyceraldehyde 3-phosphate <=> D-Ribose 5-phosphate + D-Xylulose 5-phosphate (R01641, EC 2.2.1.1). Catalysed by transketolase: TKT, TKTL2, TKTL1.
Step 4: D-Xylulose 5-phosphate <=> D-Ribulose 5-phosphate. D-Ribulose 5-phosphate <=> D-Xylulose 5-phosphate (R01529, EC 5.1.3.1). Catalysed by ribulose-phosphate 3-epimerase: RPE (103000035).
Step 5: D-Ribulose 5-phosphate <=> D-Ribose 5-phosphate. D-Ribose 5-phosphate <=> D-Ribulose 5-phosphate (R01056, EC 5.3.1.6). Catalysed by ribose 5-phosphate isomerase A: RPIA (103012482).

Citrate cycle, first carbon oxidation, oxaloacetate => 2-oxoglutarate (module M00010, complete in this genome)
Step 1: Oxaloacetate + Acetyl-CoA => Citrate. Citrate + CoA <=> Acetyl-CoA + H2O + Oxaloacetate (R00351, EC 2.3.3.1). Catalysed by citrate synthase: CS (102998810).
Step 2: Citrate => Isocitrate. Citrate <=> cis-Aconitate + H2O (R01325, EC 4.2.1.3). Catalysed by aconitate hydratase: ACO2 (103001245), ACO1 (103020313). Then: Isocitrate <=> cis-Aconitate + H2O (R01900, EC 4.2.1.3). Catalysed by aconitate hydratase: ACO2, ACO1. Alternatively: Citrate <=> Isocitrate (R01324, EC 4.2.1.3). Catalysed by aconitate hydratase: ACO2, ACO1.
Step 3: Isocitrate => 2-Oxoglutarate. Isocitrate + NADP+ <=> Oxalosuccinate + NADPH + H+ (R01899, EC 1.1.1.42). Catalysed by isocitrate dehydrogenase: IDH2 (103003463), IDH1 (103019163). Then: Oxalosuccinate <=> 2-Oxoglutarate + CO2 (R00268, EC 1.1.1.42). Catalysed by isocitrate dehydrogenase: IDH2, IDH1. Alternatively: Isocitrate + NADP+ <=> 2-Oxoglutarate + CO2 + NADPH + H+ (R00267, EC 1.1.1.42). Catalysed by isocitrate dehydrogenase: IDH2, IDH1. Alternatively: Isocitrate + NAD+ <=> 2-Oxoglutarate + CO2 + NADH + H+ (R00709, EC 1.1.1.41). Catalysed by isocitrate dehydrogenase (NAD+): IDH3B (102998515), IDH3G (103016817), IDH3A (103018652).

Serine biosynthesis, glycerate-3P => serine (module M00020, complete in this genome)
Step 1: 3-Phospho-D-glycerate <=> 3-Phosphonooxypyruvate. 3-Phospho-D-glycerate + NAD+ <=> 3-Phosphonooxypyruvate + NADH + H+ (R01513, EC 1.1.1.95). Catalysed by D-3-phosphoglycerate dehydrogenase / 2-oxoglutarate reductase: PHGDH (103015063).
Step 2: 3-Phosphonooxypyruvate <=> O-Phospho-L-serine. O-Phospho-L-serine + 2-Oxoglutarate <=> 3-Phosphonooxypyruvate + L-Glutamate (R04173, EC 2.6.1.52). Catalysed by phosphoserine aminotransferase: PSAT1 (103018486).
Step 3: O-Phospho-L-serine => L-Serine. O-Phospho-L-serine + H2O <=> L-Serine + Orthophosphate (R00582, EC 3.1.3.3). Catalysed by phosphoserine phosphatase: PSPH (103010989).

Proline biosynthesis, glutamate => proline (module M00015, complete in this genome)
Step 1: L-Glutamate => L-Glutamyl 5-phosphate. ATP + L-Glutamate <=> ADP + L-Glutamyl 5-phosphate (R00239, EC 2.7.2.11). Catalysed by delta-1-pyrroline-5-carboxylate synthetase: ALDH18A1 (103016461).
Step 2: L-Glutamyl 5-phosphate => L-Glutamate 5-semialdehyde. L-Glutamate 5-semialdehyde + Orthophosphate + NADP+ <=> L-Glutamyl 5-phosphate + NADPH + H+ (R03313, EC 1.2.1.41). Catalysed by delta-1-pyrroline-5-carboxylate synthetase: ALDH18A1.
Step 3: L-Glutamate 5-semialdehyde => (S)-1-Pyrroline-5-carboxylate. L-Glutamate 5-semialdehyde <=> (S)-1-Pyrroline-5-carboxylate + H2O (R03314). Non-enzymatic.
Step 4: (S)-1-Pyrroline-5-carboxylate => L-Proline. L-Proline + NADP+ <=> (S)-1-Pyrroline-5-carboxylate + NADPH + H+ (R01251, EC 1.5.1.2). Catalysed by pyrroline-5-carboxylate reductase: PYCR2 (103000866), PYCR3 (103006316), PYCR1 (103012704).

Cysteine biosynthesis, homocysteine + serine => cysteine (module M00338, complete in this genome)
Step 1: L-Serine + L-Homocysteine => L-Cystathionine. L-Serine + L-Homocysteine <=> L-Cystathionine + H2O (R01290, EC 4.2.1.22). Catalysed by cystathionine beta-synthase: CBS (103018542).
Step 2: L-Cystathionine => L-Cysteine. L-Cystathionine + H2O <=> L-Cysteine + Ammonia + 2-Oxobutanoate (R01001, EC 4.4.1.1). Catalysed by cystathionine gamma-lyase: CTH (103009716).

Further reactions
  3-Methyl-2-oxobutanoic acid <=> L-Valine. L-Valine + 2-Oxoglutarate <=> 3-Methyl-2-oxobutanoic acid + L-Glutamate (R01214, EC 2.6.1.42). Catalysed by branched-chain amino acid aminotransferase: BCAT1 (103013528), BCAT2 (103016641).
  (S)-3-Methyl-2-oxopentanoic acid <=> L-Isoleucine. L-Isoleucine + 2-Oxoglutarate <=> (S)-3-Methyl-2-oxopentanoic acid + L-Glutamate (R02199, EC 2.6.1.42). Catalysed by branched-chain amino acid aminotransferase: BCAT1, BCAT2.
  L-Homocysteine => L-Methionine. 5-Methyltetrahydrofolate + L-Homocysteine <=> Tetrahydrofolate + L-Methionine (R00946, EC 2.1.1.13). Catalysed by 5-methyltetrahydrofolate--homocysteine methyltransferase: MTR (102999584).
  L-Glutamate => N-Acetyl-L-glutamate. Acetyl-CoA + L-Glutamate <=> CoA + N-Acetyl-L-glutamate (R00259, EC 2.3.1.1). Catalysed by N-acetylglutamate synthase: NAGS (103006583).
  L-Threonine => 2-Oxobutanoate. L-Threonine <=> 2-Oxobutanoate + Ammonia (R00996, EC 4.3.1.19). Catalysed by L-serine/L-threonine ammonia-lyase: SDSL (102998112), SDS (102999585).
  L-Methionine => S-Adenosyl-L-methionine. Orthophosphate + Diphosphate + S-Adenosyl-L-methionine <=> ATP + L-Methionine + H2O (R00177, EC 2.5.1.6). Catalysed by S-adenosylmethionine synthetase: MAT2A (103007652), MAT1A (103013259), MAT2B (103019901).
  N-Acetylornithine => L-Ornithine. N-Acetylornithine + H2O <=> Acetate + L-Ornithine (R00669, EC 3.5.1.14). Catalysed by aminoacylase: ACY1 (103005903).
  D-Fructose 6-phosphate <=> D-Fructose 1,6-bisphosphate. ATP + D-Fructose 6-phosphate <=> ADP + D-Fructose 1,6-bisphosphate (R00756, EC 2.7.1.11). Catalysed by 6-phosphofructokinase 1: PFKP (103005952), PFKM (103009421), PFKL (103014534).
  D-Fructose 1,6-bisphosphate <=> D-Glyceraldehyde 3-phosphate. D-Fructose 1,6-bisphosphate <=> Glycerone phosphate + D-Glyceraldehyde 3-phosphate (R01068, EC 4.1.2.13). Catalysed by fructose-bisphosphate aldolase, class I: ALDOC (102997530), ALDOA (103005198), ALDOB (103007552).
  Phenylpyruvate => L-Phenylalanine. L-Phenylalanine + 2-Oxoglutarate <=> Phenylpyruvate + L-Glutamate (R00694, EC 2.6.1.1). Catalysed by aspartate aminotransferase, cytoplasmic: GOT1 (102998009), GOT1L1 (103017775); aspartate aminotransferase, mitochondrial: GOT2 (103010088).
  3-(4-Hydroxyphenyl)pyruvate => L-Tyrosine. L-Tyrosine + 2-Oxoglutarate <=> 3-(4-Hydroxyphenyl)pyruvate + L-Glutamate (R00734, EC 2.6.1.1). Catalysed by aspartate aminotransferase, cytoplasmic: GOT1, GOT1L1; aspartate aminotransferase, mitochondrial: GOT2.
  D-Ribose 5-phosphate => 5-Phospho-alpha-D-ribose 1-diphosphate. ATP + D-Ribose 5-phosphate <=> AMP + 5-Phospho-alpha-D-ribose 1-diphosphate (R01049, EC 2.7.6.1). Catalysed by ribose-phosphate pyrophosphokinase: PRPS1 (103012109), PRPS2 (103018942).
  Pyruvate => Oxaloacetate. ATP + Pyruvate + HCO3- <=> ADP + Orthophosphate + Oxaloacetate (R00344, EC 6.4.1.1). Catalysed by pyruvate carboxylase: PC (103015813).
  L-Aspartate <=> Oxaloacetate. L-Aspartate + 2-Oxoglutarate <=> Oxaloacetate + L-Glutamate (R00355, EC 2.6.1.1). Catalysed by aspartate aminotransferase, cytoplasmic: GOT1, GOT1L1; aspartate aminotransferase, mitochondrial: GOT2.
  L-Aspartate => L-Asparagine. ATP + L-Aspartate + L-Glutamine + H2O <=> AMP + Diphosphate + L-Asparagine + L-Glutamate (R00578, EC 6.3.5.4). Catalysed by asparagine synthase (glutamine-hydrolysing): ASNS (103001850).
  L-Glutamate => L-Glutamine. ATP + L-Glutamate + Ammonia <=> ADP + Orthophosphate + L-Glutamine (R00253, EC 6.3.1.2). Catalysed by glutamine synthetase: GLUL (103001460).
  Glycine <=> L-Serine. 5,10-Methylenetetrahydrofolate + Glycine + H2O <=> Tetrahydrofolate + L-Serine (R00945, EC 2.1.2.1). Catalysed by glycine hydroxymethyltransferase: SHMT1 (103007449), SHMT2 (103013352).
  L-Serine => Pyruvate. L-Serine <=> Pyruvate + Ammonia (R00220, EC 4.3.1.17, 4.3.1.19). Catalysed by L-serine/L-threonine ammonia-lyase: SDSL, SDS.
  2-Oxoglutarate <=> L-Glutamate. L-Alanine + 2-Oxoglutarate <=> Pyruvate + L-Glutamate (R00258, EC 2.6.1.2). Catalysed by alanine transaminase: GPT2 (103005302).
  (S)-1-Pyrroline-5-carboxylate => L-Proline. L-Proline + NAD+ <=> (S)-1-Pyrroline-5-carboxylate + NADH + H+ (R01248, EC 1.5.1.2). Catalysed by pyrroline-5-carboxylate reductase: PYCR2, PYCR3, PYCR1.
  L-Phenylalanine => L-Tyrosine. Tetrahydrobiopterin + L-Phenylalanine + Oxygen <=> Dihydrobiopterin + L-Tyrosine + H2O (R01795, EC 1.14.16.1). Catalysed by phenylalanine-4-hydroxylase: PAH (103014510).
  L-Leucine <=> 4-Methyl-2-oxopentanoate. L-Leucine + 2-Oxoglutarate <=> 4-Methyl-2-oxopentanoate + L-Glutamate (R01090, EC 2.6.1.42). Catalysed by branched-chain amino acid aminotransferase: BCAT1, BCAT2.

Modules complete in this genome
  Serine biosynthesis, glycerate-3P => serine (M00020)
  Urea cycle (M00029)
  Cysteine biosynthesis, homocysteine + serine => cysteine (M00338)
  Citrate cycle, first carbon oxidation, oxaloacetate => 2-oxoglutarate (M00010)
  Glycolysis, core module involving three-carbon compounds (M00002)
  PRPP biosynthesis, ribose-5P => PRPP (M00005)
  Pentose phosphate pathway, non-oxidative phase, fructose-6P => ribose-5P (M00007)
  Proline biosynthesis, glutamate => proline (M00015)
  Arginine biosynthesis, ornithine => arginine (M00844)
